Benzoate degradation in Shewanella baltica
Subsystem of Shewanella_baltica_S14_bc11_testmultiplegenomes (TheMEMOLab/SalmonMicrobialGenomeAtlas_SMGA), a genome-scale metabolic model of Shewanella baltica. It holds 3 reactions and 5 genes.

reaction | equation | compartment | EC | gene rule | PMID
CMLDC: 4-carboxymuconolactone decarboxylase | 2-Carboxy-2,5-dihydro-5-oxofuran-2-acetate + proton → 5-Oxo-4,5-dihydrofuran-2-acetate + Carbon dioxide | cytosol | 4.1.1.44 | Shewanella_baltica_S14_bc11__testmultiplegenomes.RAST.CDS.1644 or Shewanella_baltica_S14_bc11__testmultiplegenomes.RAST.CDS.92 | -
OXOAEL: 3-oxoadipate enol-lactone hydrolase | 5-Oxo-4,5-dihydrofuran-2-acetate + Water → 3-Oxoadipate + proton | cytosol | 3.1.1.24 | Shewanella_baltica_S14_bc11__testmultiplegenomes.RAST.CDS.2403 | -
3OADPCOAT: 3-oxoadipate CoA-transferase | 3-Oxoadipate + Succinyl-CoA → 3-Oxoadipyl-CoA + Succinate | cytosol | 2.8.3.6 | Shewanella_baltica_S14_bc11__testmultiplegenomes.RAST.CDS.1518 or Shewanella_baltica_S14_bc11__testmultiplegenomes.RAST.CDS.1519 | -

Genes: Shewanella_baltica_S14_bc11__testmultiplegenomes.RAST.CDS.1518, Shewanella_baltica_S14_bc11__testmultiplegenomes.RAST.CDS.1519, Shewanella_baltica_S14_bc11__testmultiplegenomes.RAST.CDS.1644, Shewanella_baltica_S14_bc11__testmultiplegenomes.RAST.CDS.92, Shewanella_baltica_S14_bc11__testmultiplegenomes.RAST.CDS.2403